Glycine, serine, alanine, and threonine metabolism in Paraclostridium bifermentans ATCC 638
Subsystem of AGORA2 Paraclostridium bifermentans ATCC 638, a genome-scale metabolic model of Paraclostridium bifermentans ATCC 638, version 2.01. It holds 12 reactions and 15 genes.
Reactions are grouped by the subsystem they have in other AGORA2 strains.

1. aspartate-semialdehyde dehydrogenase, EC 1.2.1.11
   L-Aspartate 4-semialdehyde + NADP+ + phosphate <=> 4-Phospho-L-aspartate + H+ + NADPH  (cytoplasm)
   Genes: Paraclostridium_bifermentans_ATCC_638__.RAST.CDS.1013

2. aspartate kinase, EC 2.7.2.4
   L-aspartate + ATP <=> 4-Phospho-L-aspartate + ADP  (cytoplasm)
   Genes: Paraclostridium_bifermentans_ATCC_638__.RAST.CDS.938

3. 3-Phospho-D-glycerateNAD+ 2-oxidoreductase, EC 1.1.1.95
   3-Phospho-D-glycerate + NAD+ <=> 3-phosphonatooxypyruvate(3-) + H+ + NADH  (cytoplasm)
   Genes: Paraclostridium_bifermentans_ATCC_638__.RAST.CDS.3030

4. Phosphoserine Phosphatase (L-Serine), EC 3.1.3.3
   H2O + O-Phospho-L-serine => phosphate + L-serine  (cytoplasm)
   Genes: Paraclostridium_bifermentans_ATCC_638__.RAST.CDS.212

5. Glycine Hydroxymethyltransferase, Reversible, EC 2.1.2.1
   L-serine + 5,6,7,8-Tetrahydrofolate <=> Glycine + H2O + 5,10-Methylenetetrahydrofolate  (cytoplasm)
   Genes: Paraclostridium_bifermentans_ATCC_638__.RAST.CDS.406

6. glycine-cleavage complex, EC 1.4.4.2
   Glycine + H+ + Lipoylprotein => S-Aminomethyldihydrolipoylprotein + CO2  (cytoplasm)
   Genes: Paraclostridium_bifermentans_ATCC_638__.RAST.CDS.1479 or Paraclostridium_bifermentans_ATCC_638__.RAST.CDS.1954 or Paraclostridium_bifermentans_ATCC_638__.RAST.CDS.1955 or Paraclostridium_bifermentans_ATCC_638__.RAST.CDS.1478

7. glycine cleavage complex, EC 2.1.2.10
   S-Aminomethyldihydrolipoylprotein + 5,6,7,8-Tetrahydrofolate => Dihydrolipolprotein + 5,10-Methylenetetrahydrofolate + Ammonium  (cytoplasm)
   Genes: Paraclostridium_bifermentans_ATCC_638__.RAST.CDS.1477 and Paraclostridium_bifermentans_ATCC_638__.RAST.CDS.337

8. glycine-cleavage complex, EC 1.8.1.4
   Dihydrolipolprotein + NAD+ => H+ + Lipoylprotein + NADH  (cytoplasm)
   Genes: Paraclostridium_bifermentans_ATCC_638__.RAST.CDS.331 or (unknown gene and Paraclostridium_bifermentans_ATCC_638__.RAST.CDS.337) or ((Paraclostridium_bifermentans_ATCC_638__.RAST.CDS.1479 or Paraclostridium_bifermentans_ATCC_638__.RAST.CDS.1954) and (Paraclostridium_bifermentans_ATCC_638__.RAST.CDS.1478 or Paraclostridium_bifermentans_ATCC_638__.RAST.CDS.1955) and Paraclostridium_bifermentans_ATCC_638__.RAST.CDS.337)

9. glycine C-acetyltransferase, EC 2.3.1.29
   Acetyl-CoA + Glycine <=> L-2-amino-3-oxobutanoic acid + CoA  (cytoplasm)
   Genes: Paraclostridium_bifermentans_ATCC_638__.RAST.CDS.3203

10. L-threonine dehydrogenase, EC 1.1.1.103
   NAD+ + L-threonine => L-2-amino-3-oxobutanoic acid + H+ + NADH  (cytoplasm)
   Genes: Paraclostridium_bifermentans_ATCC_638__.RAST.CDS.3204

11. L-Threonine Deaminase, EC 4.3.1.19
   L-threonine => 2-Oxobutanoate + Ammonium  (cytoplasm)
   Genes: Paraclostridium_bifermentans_ATCC_638__.RAST.CDS.718

12. 2-Oxobutanoate Dehydrogenase, Cytosolic
   2-Oxobutanoate + CoA + NAD+ => CO2 + NADH + Propanoyl-CoA  (cytoplasm)

Genes: Paraclostridium_bifermentans_ATCC_638__.RAST.CDS.1013, Paraclostridium_bifermentans_ATCC_638__.RAST.CDS.938, Paraclostridium_bifermentans_ATCC_638__.RAST.CDS.1479, Paraclostridium_bifermentans_ATCC_638__.RAST.CDS.1954, Paraclostridium_bifermentans_ATCC_638__.RAST.CDS.1955, Paraclostridium_bifermentans_ATCC_638__.RAST.CDS.1478, Paraclostridium_bifermentans_ATCC_638__.RAST.CDS.1477, Paraclostridium_bifermentans_ATCC_638__.RAST.CDS.337, Paraclostridium_bifermentans_ATCC_638__.RAST.CDS.331, Paraclostridium_bifermentans_ATCC_638__.RAST.CDS.406, Paraclostridium_bifermentans_ATCC_638__.RAST.CDS.3203, Paraclostridium_bifermentans_ATCC_638__.RAST.CDS.3030, Paraclostridium_bifermentans_ATCC_638__.RAST.CDS.212, Paraclostridium_bifermentans_ATCC_638__.RAST.CDS.3204, Paraclostridium_bifermentans_ATCC_638__.RAST.CDS.718